Cell Envelope Biosynthesis in Helicobacter pylori 26695
Subsystem of iIT341_active (SystemsBioinformatics/ecmtool), a genome-scale metabolic model of Helicobacter pylori 26695. It holds 18 reactions and 16 genes.
The model file names no subsystems; reactions are grouped by the subsystem or pathway that their identifiers have in BiGG, VMH, KEGG or MetaCyc, so a group may be only a fragment of its pathway.

- 2 D-Alanine + ATP ⇌ ADP + D-Alanyl-D-alanine + H+ + Phosphate in the cytosol. D-alanine-D-alanine ligase (reversible) (EC 6.3.2.4), encoded by ddl. Rhea 11226, 11224; KEGG R01150; MetaNetX MNXR95678.
- D-Alanyl-D-alanine + ATP + UDP-N-acetylmuramoyl-L-alanyl-D-gamma-glutamyl-meso-2,6-diaminopimelate → ADP + H+ + Phosphate + UDP-N-acetylmuramoyl-L-alanyl-D-glutamyl-meso-2,6-diaminopimeloyl-D-alanyl-D-alanine in the cytosol. UDP-N-acetylmuramoyl-L-alanyl-D-glutamyl-meso-2,6-diaminopimeloyl-D-alanyl-D-alanine synthetase (EC 6.3.2.10), encoded by HP0740. MetaNetX MNXR105094.
- Undecaprenyl phosphate + UDP-N-acetylmuramoyl-L-alanyl-D-glutamyl-meso-2,6-diaminopimeloyl-D-alanyl-D-alanine → Undecaprenyl-diphospho-N-acetylmuramoyl-L-alanyl-D-glutamyl-meso-2,6-diaminopimeloyl-D-alanyl-D-alanine + UMP in the cytosol. Phospho-N-acetylmuramoyl-pentapeptide-transferase (meso-2,6-diaminopimelate) (EC 2.7.8.13), encoded by mraY. MetaNetX MNXR102373.
- UDP-N-acetyl-D-glucosamine + Undecaprenyl-diphospho-N-acetylmuramoyl-L-alanyl-D-glutamyl-meso-2,6-diaminopimeloyl-D-alanyl-D-alanine → H+ + Undecaprenyl-diphospho-N-acetylmuramoyl-(N-acetylglucosamine)-L-ala-D-glu-meso-2,6-diaminopimeloyl-D-ala-D-ala + UDP in the cytosol. UDP-N-acetylglucosamine-N-acetylmuramyl-(pentapeptide)pyrophosphoryl-undecaprenol N-acetylglucosamine transferase (EC 2.4.1.227), encoded by murG. Rhea 31228, 31227; KEGG R05032, R06174; MetaNetX MNXR139325.
- D-Fructose 6-phosphate + L-Glutamine → D-Glucosamine 6-phosphate + L-Glutamate in the cytosol. Glutamine-fructose-6-phosphate transaminase (EC 2.6.1.16), encoded by HP1532. MetaNetX MNXR100107.
- D-Glucosamine 1-phosphate ⇌ D-Glucosamine 6-phosphate in the cytosol. Phosphoglucosamine mutase (EC 5.4.2.10), encoded by glmM. Rhea 23427, 23425; KEGG R02060; MetaNetX MNXR102526.
- D-Glutamate ⇌ L-Glutamate in the cytosol. Glutamate racemase (EC 5.1.1.3), encoded by HP0549. Rhea 12813, 12814; KEGG R00260; MetaNetX MNXR100288.
- Acetyl-CoA + D-Glucosamine 1-phosphate → N-Acetyl-D-glucosamine 1-phosphate + CoA + H+ in the cytosol. Glucosamine-1-phosphate N-acetyltransferase (EC 2.3.1.4, 2.3.1.157), encoded by glmU. MetaNetX MNXR99841.
- N-Acetyl-D-glucosamine 1-phosphate + H+ + UTP → Diphosphate + UDP-N-acetyl-D-glucosamine in the cytosol. UDP-N-acetylglucosamine diphosphorylase (EC 2.7.7.23), encoded by glmU. MetaNetX MNXR105033.
- Phosphoenolpyruvate + UDP-N-acetyl-D-glucosamine → Phosphate + UDP-N-acetyl-3-O-(1-carboxyvinyl)-D-glucosamine in the cytosol. UDP-N-acetylglucosamine 1-carboxyvinyltransferase (EC 2.5.1.7), encoded by HP0648. Rhea 18681, 18682; KEGG R00660; MetaNetX MNXR105032.
- H+ + NADPH + UDP-N-acetyl-3-O-(1-carboxyvinyl)-D-glucosamine → NADP+ + UDP-N-acetylmuramate in the cytosol. UDP-N-acetylenolpyruvoylglucosamine reductase (EC 1.3.1.98), encoded by murB. Rhea 12251, 12250; KEGG R03192; MetaNetX MNXR141027.
- L-Alanine + ATP + UDP-N-acetylmuramate → ADP + H+ + Phosphate + UDP-N-acetylmuramoyl-L-alanine in the cytosol. UDP-N-acetylmuramoyl-L-alanine synthetase (EC 6.3.2.8), encoded by murC. Rhea 23372, 23374; KEGG R03193; MetaNetX MNXR141024.
- ATP + D-Glutamate + UDP-N-acetylmuramoyl-L-alanine → ADP + H+ + Phosphate + UDP-N-acetylmuramoyl-L-alanyl-D-glutamate in the cytosol. UDP-N-acetylmuramoyl-L-alanyl-D-glutamate synthetase (EC 6.3.2.9), encoded by murD. Rhea 16430, 16429; KEGG R02783; MetaNetX MNXR105038.
- Meso-2,6-Diaminoheptanedioate + ATP + UDP-N-acetylmuramoyl-L-alanyl-D-glutamate → ADP + H+ + Phosphate + UDP-N-acetylmuramoyl-L-alanyl-D-gamma-glutamyl-meso-2,6-diaminopimelate in the cytosol. UDP-N-acetylmuramoyl-L-alanyl-D-glutamyl-meso-2,6-diaminopimelate synthetase (EC 6.3.2.13), encoded by murE. MetaNetX MNXR105013.
- D-Glucose 1-phosphate + H+ + UTP ⇌ Diphosphate + UDPglucose in the cytosol. UTP-glucose-1-phosphate uridylyltransferase (irreversible) (EC 2.7.7.9, 2.7.7.64), encoded by HP0646. Rhea 19889, 19892; KEGG R00289; MetaNetX MNXR143121.
- GDP + H+ + D-Mannose 1-phosphate ⇌ GDP-D-mannose + Phosphate in the cytosol. Mannose-1-phosphate guanylyltransferase (GDP) (EC 2.7.7.22), encoded by HP0043. Rhea 12906, 12908; KEGG R00883; MetaNetX MNXR101376.
- GDP-D-mannose → GDP-4-dehydro-6-deoxy-D-mannose + H2O in the cytosol. GDP-D-mannose dehydratase (EC 4.2.1.47), encoded by HP0044. Rhea 23823, 23822; KEGG R00888; MetaNetX MNXR100377.
- H2O + Undecaprenyl diphosphate → H+ + Phosphate + Undecaprenyl phosphate in the cytosol. Undecaprenyl-diphosphatase, no gene assigned. Rhea 17069, 17070; MetaNetX MNXR105042.

Genes: ddl, HP1532, HP0549, glmU, HP0044, HP0646, HP0043, mraY, glmM, murE, HP0648, murG, murD, murC, murB, HP0740